Pathway: Microbial metabolism in diverse environments - Comamonas antarctica (part 2 of 2)
KEGG pathway aant01120
Organism: Comamonas antarctica (Prokaryotes > Bacteria > Betaproteobacteria > Comamonas)
Projected from a reference pathway through KEGG orthologs, so not all of it need apply to this organism.

## Further reactions
4-Aminobutanoate <=> Succinate semialdehyde. 4-Aminobutanoate + 2-Oxoglutarate <=> Succinate semialdehyde + L-Glutamate (R01648, EC 2.6.1.19). Catalysed by 4-aminobutyrate aminotransferase: gabT (HUK68_11810).
L-Glutamate <=> L-Glutamyl-tRNA(Glu). tRNA(Glu) + L-Glutamate + ATP <=> L-Glutamyl-tRNA(Glu) + Diphosphate + AMP (R05578, EC 6.1.1.17). Catalysed by glutamyl-tRNA synthetase: HUK68_07475.
L-Glutamyl-tRNA(Glu) <=> (S)-4-Amino-5-oxopentanoate. L-Glutamyl-tRNA(Glu) + NADPH + H+ <=> (S)-4-Amino-5-oxopentanoate + tRNA(Glu) + NADP+ (R04109, EC 1.2.1.70). Catalysed by glutamyl-tRNA reductase: HUK68_15615.
(S)-4-Amino-5-oxopentanoate <=> 5-Aminolevulinate. 5-Aminolevulinate <=> (S)-4-Amino-5-oxopentanoate (R02272, EC 5.4.3.8). Catalysed by glutamate-1-semialdehyde 2,1-aminomutase: hemL (HUK68_03220).
5-Aminolevulinate <=> Porphobilinogen. 2 5-Aminolevulinate <=> Porphobilinogen + 2 H2O (R00036, EC 4.2.1.24). Catalysed by porphobilinogen synthase: hemB (HUK68_18070).
Porphobilinogen <=> Hydroxymethylbilane. 4 Porphobilinogen + H2O <=> Hydroxymethylbilane + 4 Ammonia (R00084, EC 2.5.1.61). Catalysed by hydroxymethylbilane synthase: hemC (HUK68_05535).
Hydroxymethylbilane <=> Uroporphyrinogen III. Hydroxymethylbilane <=> Uroporphyrinogen III + H2O (R03165, EC 4.2.1.75). Catalysed by uroporphyrinogen-III synthase: HUK68_05530.
Uroporphyrinogen III <=> Precorrin 2. 2 S-Adenosyl-L-methionine + Uroporphyrinogen III <=> 2 S-Adenosyl-L-homocysteine + Precorrin 2 (R03194, EC 2.1.1.107). Catalysed by uroporphyrin-III C-methyltransferase: cobA (HUK68_05800), cobA (HUK68_07855); uroporphyrin-III C-methyltransferase: HUK68_05525.
Isocitrate <=> Glyoxylate. Isocitrate <=> Succinate + Glyoxylate (R00479, EC 4.1.3.1). Catalysed by isocitrate/methylisocitrate lyase: aceA.
3-Phospho-D-glycerate <=> 3-Phosphonooxypyruvate. 3-Phospho-D-glycerate + NAD+ <=> 3-Phosphonooxypyruvate + NADH + H+ (R01513, EC 1.1.1.95). Catalysed by D-3-phosphoglycerate dehydrogenase / 2-oxoglutarate reductase: HUK68_08010, HUK68_09780, serA (HUK68_15380), HUK68_18425, HUK68_22520.
D-Fructose 6-phosphate <=> D-Fructose 1,6-bisphosphate. Diphosphate + D-Fructose 6-phosphate <=> Orthophosphate + D-Fructose 1,6-bisphosphate (R00764, EC 2.7.1.90). Catalysed by ATP-dependent phosphofructokinase / diphosphate-dependent phosphofructokinase: HUK68_04810.
D-Ribose 5-phosphate <=> 5-Phospho-alpha-D-ribose 1-diphosphate. ATP + D-Ribose 5-phosphate <=> AMP + 5-Phospho-alpha-D-ribose 1-diphosphate (R01049, EC 2.7.6.1). Catalysed by ribose-phosphate pyrophosphokinase: HUK68_15445.
L-Serine <=> O-Acetyl-L-serine. L-Serine + Acetyl-CoA <=> O-Acetyl-L-serine + CoA (R00586, EC 2.3.1.30). Catalysed by serine O-acetyltransferase: cysE (HUK68_05720), HUK68_07360.
Hydrogen sulfide + O-Acetyl-L-serine <=> Acetate + L-Cysteine. O-Acetyl-L-serine + Hydrogen sulfide <=> L-Cysteine + Acetate (R00897, EC 2.5.1.47). Catalysed by cysteine synthase: cysK (HUK68_02190).
L-Serine <=> 5,10-Methylenetetrahydromethanopterin. L-Serine + 5,6,7,8-Tetrahydromethanopterin <=> 5,10-Methylenetetrahydromethanopterin + Glycine + H2O (R09099, EC 2.1.2.1). Catalysed by glycine hydroxymethyltransferase: HUK68_13200.
2-Phospho-D-glycerate <=> 3-Phospho-D-glycerate (R01518, EC 5.4.2.11). Catalysed by 2,3-bisphosphoglycerate-dependent phosphoglycerate mutase: gpmA (HUK68_03725); 2,3-bisphosphoglycerate-dependent phosphoglycerate mutase: HUK68_01730.
alpha-D-Glucose 6-phosphate <=> beta-D-Fructose 6-phosphate (R02740, EC 5.3.1.9). Catalysed by glucose-6-phosphate isomerase: pgi.
4-Maleylacetoacetate <=> 4-Fumarylacetoacetate (R03181, EC 5.2.1.2). Catalysed by maleylacetoacetate isomerase: maiA (HUK68_09570).
3-Fumarylpyruvate <=> Fumarate + Pyruvate. 3-Fumarylpyruvate + H2O <=> Fumarate + Pyruvate (R01085, EC 3.7.1.20). Catalysed by fumarylpyruvate hydrolase: HUK68_09575, HUK68_19670.
3,4-Dihydroxybenzoate <=> 4-Carboxy-2-hydroxymuconate semialdehyde. 3,4-Dihydroxybenzoate + Oxygen <=> 4-Carboxy-2-hydroxymuconate semialdehyde (R01632, EC 1.13.11.8). Catalysed by protocatechuate 4,5-dioxygenase, alpha chain: ligA (HUK68_10980); protocatechuate 4,5-dioxygenase, beta chain: HUK68_10975.
Formate <=> CO2. Formate + NAD+ <=> H+ + CO2 + NADH (R00519, EC 1.17.1.9). Catalysed by formate dehydrogenase major subunit: fdnG (HUK68_08535); formate dehydrogenase iron-sulfur subunit: fdxH (HUK68_08530); formate dehydrogenase subunit gamma: HUK68_08525.
4-Hydroxybenzoate <=> 3,4-Dihydroxybenzoate. 4-Hydroxybenzoate + Oxygen + NADPH + H+ <=> 3,4-Dihydroxybenzoate + NADP+ + H2O (R01298, EC 1.14.13.2). Catalysed by p-hydroxybenzoate 3-monooxygenase: pobA (HUK68_10940).
Formaldehyde <=> Formate. Formaldehyde + NAD+ + H2O <=> Formate + NADH + H+ (R00604, EC 1.2.1.46). Catalysed by glutathione-independent formaldehyde dehydrogenase: HUK68_10445, HUK68_22585.
S-(Hydroxymethyl)glutathione <=> S-Formylglutathione. S-(Hydroxymethyl)glutathione + NAD+ <=> S-Formylglutathione + NADH + H+ (R06983, EC 1.1.1.284). Catalysed by S-(hydroxymethyl)glutathione dehydrogenase / alcohol dehydrogenase: HUK68_10400, HUK68_20905.
S-Formylglutathione <=> Formate. S-Formylglutathione + H2O <=> Formate + Glutathione (R00527, EC 3.1.2.12). Catalysed by S-formylglutathione hydrolase: fghA (HUK68_05940), fghA (HUK68_10385).
3-Hydroxybenzaldehyde <=> 3-Hydroxybenzoate. 3-Hydroxybenzaldehyde + NAD+ + H2O <=> 3-Hydroxybenzoate + NADH + H+ (R07667, EC 1.2.1.28). Catalysed by benzaldehyde dehydrogenase (NAD): HUK68_13985.
4-Hydroxybenzaldehyde <=> 4-Hydroxybenzoate. 4-Hydroxybenzaldehyde + NAD+ + H2O <=> 4-Hydroxybenzoate + NADH + H+ (R01293, EC 1.2.1.28). Catalysed by benzaldehyde dehydrogenase (NAD): HUK68_13985.
D-Gluconic acid <=> 6-Phospho-D-gluconate. ATP + D-Gluconic acid <=> ADP + 6-Phospho-D-gluconate (R01737, EC 2.7.1.12). Catalysed by gluconokinase: HUK68_10040.
D-Gluconic acid <=> 2-Keto-D-gluconic acid. D-Gluconic acid + NADP+ <=> 2-Keto-D-gluconic acid + NADPH + H+ (R01739, EC 1.1.1.215). Catalysed by glyoxylate/hydroxypyruvate/2-ketogluconate reductase: HUK68_07590.
L-Aspartate 4-semialdehyde <=> (2S,4S)-4-Hydroxy-2,3,4,5-tetrahydrodipicolinate. L-Aspartate 4-semialdehyde + Pyruvate <=> (2S,4S)-4-Hydroxy-2,3,4,5-tetrahydrodipicolinate + H2O (R10147, EC 4.3.3.7). Catalysed by 4-hydroxy-tetrahydrodipicolinate synthase: HUK68_04105, HUK68_13935, HUK68_20185.
2-Hydroxy-5-carboxymethylmuconate semialdehyde <=> 5-Carboxymethyl-2-hydroxymuconate. 2-Hydroxy-5-carboxymethylmuconate semialdehyde + NADP+ + H2O <=> 5-Carboxymethyl-2-hydroxymuconate + NADPH + H+ (R04419, EC 1.1.1.312). Catalysed by 2-hydroxy-4-carboxymuconate semialdehyde hemiacetal dehydrogenase: HUK68_10970.
3-Hydroxypimeloyl-CoA <=> 3-Oxopimeloyl-CoA. 3-Hydroxypimeloyl-CoA + NAD+ <=> 3-Oxopimeloyl-CoA + NADH + H+ (R05305, EC 1.1.1.35). Catalysed by 3-hydroxyacyl-CoA dehydrogenase: HUK68_02075, HUK68_08210, HUK68_08965, HUK68_19870.
3-Oxopimeloyl-CoA <=> Glutaryl-CoA. 3-Oxopimeloyl-CoA + CoA <=> Glutaryl-CoA + Acetyl-CoA (R05586, EC 2.3.1.16). Catalysed by acetyl-CoA acyltransferase: HUK68_02080, HUK68_08215, HUK68_08970, HUK68_19865.
Xanthine <=> Urate. Xanthine + NAD+ + H2O <=> Urate + NADH + H+ (R02103, EC 1.17.1.4). Catalysed by xanthine dehydrogenase YagR molybdenum-binding subunit: HUK68_20375; xanthine dehydrogenase YagS FAD-binding subunit: HUK68_20370; xanthine dehydrogenase FAD-binding subunit: HUK68_09315; xanthine dehydrogenase small subunit: xdhA (HUK68_04950); xanthine dehydrogenase large subunit: xdhB (HUK68_04945); xanthine dehydrogenase YagT iron-sulfur-binding subunit: paoA (HUK68_20365).
5-Hydroxyisourate <=> 5-Hydroxy-2-oxo-4-ureido-2,5-dihydro-1H-imidazole-5-carboxylate. 5-Hydroxyisourate + H2O <=> 5-Hydroxy-2-oxo-4-ureido-2,5-dihydro-1H-imidazole-5-carboxylate (R06601, EC 3.5.2.17). Catalysed by 5-hydroxyisourate hydrolase: uraH (HUK68_04885).
(S)-Allantoin <=> Allantoate. (S)-Allantoin + H2O <=> Allantoate (R02425, EC 3.5.2.5). Catalysed by allantoinase: puuE (HUK68_04875).
Urea <=> HCO3- + Ammonia. Urea + 2 H2O <=> HCO3- + 2 Ammonia (R13420, EC 3.5.1.5). Catalysed by urease subunit alpha: ureC (HUK68_04745), ureC (HUK68_22655); urease subunit beta: HUK68_04750; urease subunit gamma: HUK68_04760; urease subunit gamma/beta: HUK68_22650.
Ammonia <=> L-Glutamine. ATP + L-Glutamate + Ammonia <=> ADP + Orthophosphate + L-Glutamine (R00253, EC 6.3.1.2). Catalysed by glutamine synthetase: glnA (HUK68_13570).
(S)-Allantoin <=> (R)(-)-Allantoin (R03925, EC 5.1.99.3). Catalysed by allantoin racemase: HUK68_03000.
Urate <=> 5-Hydroxyisourate. Urate + NADH + H+ + Oxygen <=> 5-Hydroxyisourate + NAD+ + H2O (R09514, EC 1.14.13.113). Catalysed by FAD-dependent urate hydroxylase: HUK68_09455, HUK68_22025.
O-Succinyl-L-homoserine + Hydrogen sulfide <=> L-Homocysteine + Succinate (R01288, EC 2.5.1.-). Catalysed by O-succinylhomoserine sulfhydrylase: HUK68_07470.
Thiosulfate <=> Sulfite. Thiosulfate + Cyanide ion <=> Sulfite + Thiocyanate (R01931, EC 2.8.1.1). Catalysed by thiosulfate/3-mercaptopyruvate sulfurtransferase: HUK68_05560, HUK68_06575, HUK68_11540.
Parapyruvate <=> Pyruvate. Parapyruvate <=> 2 Pyruvate (R00008, EC 4.1.3.17). Catalysed by 4-hydroxy-4-methyl-2-oxoglutarate aldolase: ligK (HUK68_10990), HUK68_18420, HUK68_22525, HUK68_22805.
D-Glucose 1-phosphate <=> UDP-glucose. UTP + D-Glucose 1-phosphate <=> Diphosphate + UDP-glucose (R00289, EC 2.7.7.9). Catalysed by UTP--glucose-1-phosphate uridylyltransferase: galU (HUK68_05490).
4-Carboxy-4-hydroxy-2-oxoadipate <=> Pyruvate + Oxaloacetate. 4-Carboxy-4-hydroxy-2-oxoadipate <=> Oxaloacetate + Pyruvate (R00350, EC 4.1.3.17). Catalysed by 4-hydroxy-4-methyl-2-oxoglutarate aldolase: ligK, HUK68_18420, HUK68_22525, HUK68_22805.
O-Phospho-L-serine <=> L-Serine. O-Phospho-L-serine + H2O <=> L-Serine + Orthophosphate (R00582, EC 3.1.3.3). Catalysed by phosphoserine phosphatase: serB (HUK68_12050).
(R)-Lactate <=> Pyruvate. (R)-Lactate + NAD+ <=> Pyruvate + NADH + H+ (R00704, EC 1.1.1.28). Catalysed by D-lactate dehydrogenase: HUK68_21360.
Ethanol <=> Acetaldehyde. Ethanol + NADP+ <=> Acetaldehyde + NADPH + H+ (R00746, EC 1.1.1.2). Catalysed by alcohol dehydrogenase (NADP+): HUK68_21005.
Ethanol <=> Acetaldehyde. Ethanol + NAD+ <=> Acetaldehyde + NADH + H+ (R00754, EC 1.1.1.1). Catalysed by S-(hydroxymethyl)glutathione dehydrogenase / alcohol dehydrogenase: HUK68_10400, HUK68_20905.
D-Fructose 1-phosphate <=> Glycerone phosphate. D-Fructose 1-phosphate <=> Glycerone phosphate + D-Glyceraldehyde (R02568, EC 4.1.2.13). Catalysed by fructose-bisphosphate aldolase, class II: HUK68_00730.
D-Glucono-1,5-lactone <=> D-Gluconic acid. D-Glucono-1,5-lactone + H2O <=> D-Gluconic acid (R01519, EC 3.1.1.17). Catalysed by gluconolactonase: HUK68_05060, HUK68_18445.
Butanoyl-CoA <=> Crotonoyl-CoA. Butanoyl-CoA + FAD <=> FADH2 + Crotonoyl-CoA (R01175, EC 1.3.8.1). Catalysed by butyryl-CoA dehydrogenase: HUK68_16965.
5-Deoxy-D-glucuronate <=> 2-Deoxy-5-keto-D-gluconic acid (R08503, EC 5.3.1.30). Catalysed by 5-deoxy-glucuronate isomerase: iolB (HUK68_18700).
2-Deoxy-5-keto-D-gluconic acid <=> 2-Deoxy-5-keto-D-gluconic acid 6-phosphate. 2-Deoxy-5-keto-D-gluconic acid + ATP <=> 2-Deoxy-5-keto-D-gluconic acid 6-phosphate + ADP (R05661, EC 2.7.1.92). Catalysed by 5-dehydro-2-deoxygluconokinase: iolC (HUK68_18705).
Pyridoxamine <=> Pyridoxal. Pyridoxamine + H2O + Oxygen <=> Pyridoxal + Ammonia + Hydrogen peroxide (R01710, EC 1.4.3.5). Catalysed by pyridoxamine 5'-phosphate oxidase: pdxH (HUK68_09250).
Pyridoxine <=> Pyridoxal. Pyridoxine + Oxygen <=> Pyridoxal + Hydrogen peroxide (R01711, EC 1.4.3.5). Catalysed by pyridoxamine 5'-phosphate oxidase: pdxH.
L-Homoserine <=> O-Phospho-L-homoserine. ATP + L-Homoserine <=> ADP + O-Phospho-L-homoserine (R01771, EC 2.7.1.39). Catalysed by homoserine kinase type II: HUK68_14880.
O-Phospho-L-homoserine <=> L-Threonine. O-Phospho-L-homoserine + H2O <=> L-Threonine + Orthophosphate (R01466, EC 4.2.3.1). Catalysed by threonine synthase: HUK68_14435.
L-Homoserine <=> L-Aspartate 4-semialdehyde. L-Homoserine + NAD+ <=> L-Aspartate 4-semialdehyde + NADH + H+ (R01773, EC 1.1.1.3). Catalysed by homoserine dehydrogenase: HUK68_14440.
L-Homoserine <=> L-Aspartate 4-semialdehyde. L-Homoserine + NADP+ <=> L-Aspartate 4-semialdehyde + NADPH + H+ (R01775, EC 1.1.1.3). Catalysed by homoserine dehydrogenase: HUK68_14440.
L-Homoserine <=> O-Succinyl-L-homoserine. Succinyl-CoA + L-Homoserine <=> CoA + O-Succinyl-L-homoserine (R01777, EC 2.3.1.46). Catalysed by homoserine O-acetyltransferase/O-succinyltransferase: HUK68_00115.
2-Dehydro-3-deoxy-L-rhamnonate <=> 2,4-Diketo-3-deoxy-L-fuconate. 2-Dehydro-3-deoxy-L-rhamnonate + NAD+ <=> 2,4-Diketo-3-deoxy-L-fuconate + NADH + H+ (R11339, EC 1.1.1.401). Catalysed by 2-dehydro-3-deoxy-L-rhamnonate dehydrogenase (NAD+): HUK68_21720.
epsilon-Caprolactone <=> 6-Hydroxyhexanoic acid. epsilon-Caprolactone + H2O <=> 6-Hydroxyhexanoic acid (R03751, EC 3.1.1.17). Catalysed by gluconolactonase: HUK68_05060, HUK68_18445.
N-Succinyl-LL-2,6-diaminoheptanedioate <=> LL-2,6-Diaminoheptanedioate. N-Succinyl-LL-2,6-diaminoheptanedioate + H2O <=> Succinate + LL-2,6-Diaminoheptanedioate (R02734, EC 3.5.1.18). Catalysed by succinyl-diaminopimelate desuccinylase: dapE (HUK68_09530).
LL-2,6-Diaminoheptanedioate <=> meso-2,6-Diaminoheptanedioate (R02735, EC 5.1.1.7). Catalysed by diaminopimelate epimerase: dapF (HUK68_02220).
meso-2,6-Diaminoheptanedioate <=> L-Lysine. meso-2,6-Diaminoheptanedioate <=> L-Lysine + CO2 (R00451, EC 4.1.1.20). Catalysed by diaminopimelate decarboxylase: lysA (HUK68_03750).
2-Carboxy-2,5-dihydro-5-oxofuran-2-acetate <=> 2-Oxo-2,3-dihydrofuran-5-acetate. 2-Carboxy-2,5-dihydro-5-oxofuran-2-acetate <=> 2-Oxo-2,3-dihydrofuran-5-acetate + CO2 (R03470, EC 4.1.1.44). Catalysed by 4-carboxymuconolactone decarboxylase: HUK68_19260.
3-Hydroxy-3-(4-methylpent-3-en-1-yl)glutaryl-CoA <=> 7-Methyl-3-oxo-6-octenoyl-CoA. 3-Hydroxy-3-(4-methylpent-3-en-1-yl)glutaryl-CoA <=> 7-Methyl-3-oxo-6-octenoyl-CoA + Acetate (R08090, EC 4.1.3.4). Catalysed by hydroxymethylglutaryl-CoA lyase: HUK68_01610, HUK68_07385, HUK68_13835, HUK68_16910, HUK68_21135.
7-Methyl-3-oxo-6-octenoyl-CoA <=> 5-Methylhex-4-enoyl-CoA + Acetyl-CoA. 7-Methyl-3-oxo-6-octenoyl-CoA + CoA <=> 5-Methylhex-4-enoyl-CoA + Acetyl-CoA (R08091, EC 2.3.1.16). Catalysed by acetyl-CoA acyltransferase: HUK68_02080, HUK68_08215, HUK68_08970, HUK68_19865.
(2E)-5-Methylhexa-2,4-dienoyl-CoA <=> 3-Hydroxy-5-methylhex-4-enoyl-CoA. (2E)-5-Methylhexa-2,4-dienoyl-CoA + H2O <=> 3-Hydroxy-5-methylhex-4-enoyl-CoA (R08093, EC 4.2.1.17). Catalysed by enoyl-CoA hydratase: HUK68_02640.
5-Methyl-3-oxo-4-hexenoyl-CoA <=> 3-Methylcrotonyl-CoA. 5-Methyl-3-oxo-4-hexenoyl-CoA + CoA <=> 3-Methylcrotonyl-CoA + Acetyl-CoA (R08095, EC 2.3.1.16). Catalysed by acetyl-CoA acyltransferase: HUK68_02080, HUK68_08215, HUK68_08970, HUK68_19865.
4-Hydroxyphenylglyoxylate <=> 4-Hydroxybenzaldehyde. 4-Hydroxyphenylglyoxylate <=> 4-Hydroxybenzaldehyde + CO2 (R02672, EC 4.1.1.7). Catalysed by benzoylformate decarboxylase: HUK68_03150.
O-Phospho-L-serine <=> 3-Phosphonooxypyruvate. O-Phospho-L-serine + 2-Oxoglutarate <=> 3-Phosphonooxypyruvate + L-Glutamate (R04173, EC 2.6.1.52). Catalysed by phosphoserine aminotransferase: serC (HUK68_07680).
2,3,4,5-Tetrahydrodipicolinate <=> (2S,4S)-4-Hydroxy-2,3,4,5-tetrahydrodipicolinate. 2,3,4,5-Tetrahydrodipicolinate + NAD+ + H2O <=> (2S,4S)-4-Hydroxy-2,3,4,5-tetrahydrodipicolinate + NADH + H+ (R04198, EC 1.17.1.8). Catalysed by 4-hydroxy-tetrahydrodipicolinate reductase: dapB (HUK68_00835).
2,3,4,5-Tetrahydrodipicolinate <=> (2S,4S)-4-Hydroxy-2,3,4,5-tetrahydrodipicolinate. 2,3,4,5-Tetrahydrodipicolinate + NADP+ + H2O <=> (2S,4S)-4-Hydroxy-2,3,4,5-tetrahydrodipicolinate + NADPH + H+ (R04199, EC 1.17.1.8). Catalysed by 4-hydroxy-tetrahydrodipicolinate reductase: dapB.
3-Chloro-cis,cis-muconate <=> Protoanemonin. 3-Chloro-cis,cis-muconate <=> Protoanemonin + Hydrochloric acid + CO2 (R05390, EC 5.5.1.1). Catalysed by muconate cycloisomerase: HUK68_04080.
Protoanemonin <=> cis-Acetylacrylate. Protoanemonin + H2O <=> cis-Acetylacrylate (R05510, EC 3.1.1.45). Catalysed by carboxymethylenebutenolidase: HUK68_07155, HUK68_18080, HUK68_19715.
2-Hydroxy-2-hydropyrone-4,6-dicarboxylate <=> 2-Pyrone-4,6-dicarboxylate. 2-Hydroxy-2-hydropyrone-4,6-dicarboxylate + NAD+ <=> 2-Pyrone-4,6-dicarboxylate + NADH + H+ (R04278, EC 1.1.1.312). Catalysed by 2-hydroxy-4-carboxymuconate semialdehyde hemiacetal dehydrogenase: HUK68_10970.
2-Pyrone-4,6-dicarboxylate <=> (1E)-4-Oxobut-1-ene-1,2,4-tricarboxylate. 2-Pyrone-4,6-dicarboxylate + H2O <=> (1E)-4-Oxobut-1-ene-1,2,4-tricarboxylate (R04277, EC 3.1.1.57). Catalysed by 2-pyrone-4,6-dicarboxylate lactonase: HUK68_10985.
2-Hydroxy-2-hydropyrone-4,6-dicarboxylate <=> 2-Pyrone-4,6-dicarboxylate. 2-Hydroxy-2-hydropyrone-4,6-dicarboxylate + NADP+ <=> 2-Pyrone-4,6-dicarboxylate + NADPH + H+ (R04279, EC 1.1.1.312). Catalysed by 2-hydroxy-4-carboxymuconate semialdehyde hemiacetal dehydrogenase: HUK68_10970.
2,3,4,5-Tetrahydrodipicolinate <=> N-Succinyl-2-L-amino-6-oxoheptanedioate. Succinyl-CoA + 2,3,4,5-Tetrahydrodipicolinate + H2O <=> CoA + N-Succinyl-2-L-amino-6-oxoheptanedioate (R04365, EC 2.3.1.117). Catalysed by 2,3,4,5-tetrahydropyridine-2,6-dicarboxylate N-succinyltransferase: dapD (HUK68_09520).
N-Succinyl-LL-2,6-diaminoheptanedioate <=> N-Succinyl-2-L-amino-6-oxoheptanedioate. N-Succinyl-LL-2,6-diaminoheptanedioate + 2-Oxoglutarate <=> N-Succinyl-2-L-amino-6-oxoheptanedioate + L-Glutamate (R04475, EC 2.6.1.17). Catalysed by acetylornithine/N-succinyldiaminopimelate aminotransferase: HUK68_05125; N-succinyldiaminopimelate aminotransferase: HUK68_09515.
4-Carboxy-4-hydroxy-2-oxoadipate <=> (1E,3E)-4-Hydroxybuta-1,3-diene-1,2,4-tricarboxylate. 4-Carboxy-4-hydroxy-2-oxoadipate <=> (1E)-4-Oxobut-1-ene-1,2,4-tricarboxylate + H2O (R04478, EC 4.2.1.83). Catalysed by 4-oxalmesaconate hydratase: HUK68_10995.
(1E,3E)-4-Hydroxybuta-1,3-diene-1,2,4-tricarboxylate <=> (1E)-4-Oxobut-1-ene-1,2,4-tricarboxylate. (1E)-4-Oxobut-1-ene-1,2,4-tricarboxylate <=> (1E,3E)-4-Hydroxybuta-1,3-diene-1,2,4-tricarboxylate (R07839, EC 5.3.2.8). Catalysed by 4-oxalomesaconate tautomerase: HUK68_11005.
cis-4-Carboxymethylenebut-2-en-4-olide <=> 2-Maleylacetate. cis-4-Carboxymethylenebut-2-en-4-olide + H2O <=> 2-Maleylacetate (R03893, EC 3.1.1.45). Catalysed by carboxymethylenebutenolidase: HUK68_07155, HUK68_18080, HUK68_19715.
1,2-Dichloroethane <=> 2-Chloroethanol. 1,2-Dichloroethane + H2O <=> 2-Chloroethanol + Hydrochloric acid (R05284, EC 3.8.1.5). Catalysed by haloalkane dehalogenase: tadA (HUK68_12525).
Chloroacetic acid <=> Glycolate. Chloroacetic acid + H2O <=> Glycolate + Hydrochloric acid (R05287, EC 3.8.1.3). Catalysed by haloacetate dehalogenase: HUK68_07230.
4-Methylmuconolactone <=> 3-Methyl-cis,cis-hexadienedioate (R05300, EC 5.5.1.1). Catalysed by muconate cycloisomerase: HUK68_04080.
trans-1,3-Dichloropropene <=> trans-3-Chloro-2-propene-1-ol. trans-1,3-Dichloropropene + H2O <=> trans-3-Chloro-2-propene-1-ol + Hydrochloric acid (R05367, EC 3.8.1.5). Catalysed by haloalkane dehalogenase: tadA.
trans-3-Chloro-2-propene-1-ol <=> trans-3-Chloroallyl aldehyde. trans-3-Chloro-2-propene-1-ol + NAD+ <=> trans-3-Chloroallyl aldehyde + NADH + H+ (R05233, EC 1.1.1.1). Catalysed by S-(hydroxymethyl)glutathione dehydrogenase / alcohol dehydrogenase: HUK68_10400, HUK68_20905.
cis-1,3-Dichloropropene <=> cis-3-Chloro-2-propene-1-ol. cis-1,3-Dichloropropene + H2O <=> cis-3-Chloro-2-propene-1-ol + Hydrochloric acid (R05368, EC 3.8.1.5). Catalysed by haloalkane dehalogenase: tadA.
cis-3-Chloro-2-propene-1-ol <=> cis-3-Chloroallyl aldehyde. cis-3-Chloro-2-propene-1-ol + NAD+ <=> cis-3-Chloroallyl aldehyde + NADH + H+ (R05234, EC 1.1.1.1). Catalysed by S-(hydroxymethyl)glutathione dehydrogenase / alcohol dehydrogenase: HUK68_10400, HUK68_20905.
1,3,4,6-Tetrachloro-1,4-cyclohexadiene <=> 2,4,5-Trichloro-2,5-cyclohexadiene-1-ol. 1,3,4,6-Tetrachloro-1,4-cyclohexadiene + H2O <=> 2,4,5-Trichloro-2,5-cyclohexadiene-1-ol + Hydrochloric acid (R05369, EC 3.8.1.5). Catalysed by haloalkane dehalogenase: tadA.
2,4,5-Trichloro-2,5-cyclohexadiene-1-ol <=> 2,5-Dichloro-2,5-cyclohexadiene-1,4-diol. 2,4,5-Trichloro-2,5-cyclohexadiene-1-ol + H2O <=> 2,5-Dichloro-2,5-cyclohexadiene-1,4-diol + Hydrochloric acid (R05370, EC 3.8.1.5). Catalysed by haloalkane dehalogenase: tadA.
Benzoylacetyl-CoA <=> Benzoyl-CoA. Benzoylacetyl-CoA + CoA <=> Benzoyl-CoA + Acetyl-CoA (R05506, EC 2.3.1.16). Catalysed by acetyl-CoA acyltransferase: HUK68_02080, HUK68_08215, HUK68_08970, HUK68_19865.
cis-2-Chloro-4-carboxymethylenebut-2-en-1,4-olide <=> 2-Chloromaleylacetate. cis-2-Chloro-4-carboxymethylenebut-2-en-1,4-olide + H2O <=> 2-Chloromaleylacetate (R05511, EC 3.1.1.45). Catalysed by carboxymethylenebutenolidase: HUK68_07155, HUK68_18080, HUK68_19715.
trans-4-Carboxymethylenebut-2-en-4-olide <=> 2-Maleylacetate. trans-4-Carboxymethylenebut-2-en-4-olide + H2O <=> 2-Maleylacetate (R06838, EC 3.1.1.45). Catalysed by carboxymethylenebutenolidase: HUK68_07155, HUK68_18080, HUK68_19715.
Cyanuric acid <=> 1-Carboxybiuret. Cyanuric acid + H2O <=> 1-Carboxybiuret (R12332, EC 3.5.2.15). Catalysed by cyanuric acid amidohydrolase: HUK68_18800.
1-Carboxybiuret <=> Urea-1,3-dicarboxylate. 1-Carboxybiuret + H2O <=> Urea-1,3-dicarboxylate + Ammonia (R12333, EC 3.5.1.131). Catalysed by 1-carboxybiuret hydrolase: HUK68_18810.
Urea-1-carboxylate <=> CO2. Urea-1-carboxylate + H2O <=> 2 CO2 + 2 Ammonia (R00005, EC 3.5.1.54). Catalysed by allophanate hydrolase: atzF (HUK68_19255).
Ferulate <=> Feruloyl-CoA. Ferulate + CoA + ATP <=> Feruloyl-CoA + Products of ATP breakdown (R05744, EC 6.2.1.34). Catalysed by trans-feruloyl-CoA synthase: HUK68_18615.
2,5-Dichloro-carboxymethylenebut-2-en-4-olide <=> 2,5-Dichloro-4-oxohex-2-enedioate. 2,5-Dichloro-carboxymethylenebut-2-en-4-olide + H2O <=> 2,5-Dichloro-4-oxohex-2-enedioate (R06835, EC 3.1.1.45). Catalysed by carboxymethylenebutenolidase: HUK68_07155, HUK68_18080, HUK68_19715.
1-Hydroxymethylnaphthalene <=> 1-Naphthaldehyde. 1-Hydroxymethylnaphthalene + NAD+ <=> 1-Naphthaldehyde + NADH + H+ (R06917, EC 1.1.1.1). Catalysed by S-(hydroxymethyl)glutathione dehydrogenase / alcohol dehydrogenase: HUK68_10400, HUK68_20905.
(2-Naphthyl)methanol <=> 2-Naphthaldehyde. (2-Naphthyl)methanol + NAD+ <=> 2-Naphthaldehyde + NADH + H+ (R06927, EC 1.1.1.1). Catalysed by S-(hydroxymethyl)glutathione dehydrogenase / alcohol dehydrogenase: HUK68_10400, HUK68_20905.
alpha-Oxo-benzeneacetic acid <=> Benzaldehyde. alpha-Oxo-benzeneacetic acid <=> Benzaldehyde + CO2 (R01764, EC 4.1.1.7). Catalysed by benzoylformate decarboxylase: HUK68_03150.
beta-1,2,3,4,5,6-Hexachlorocyclohexane <=> beta-2,3,4,5,6-Pentachlorocyclohexanol. beta-1,2,3,4,5,6-Hexachlorocyclohexane + H2O <=> beta-2,3,4,5,6-Pentachlorocyclohexanol + Hydrochloric acid (R07669, EC 3.8.1.5). Catalysed by haloalkane dehalogenase: tadA.
beta-2,3,4,5,6-Pentachlorocyclohexanol <=> beta-2,3,5,6-Tetrachloro-1,4-cyclohexanediol. beta-2,3,4,5,6-Pentachlorocyclohexanol + H2O <=> beta-2,3,5,6-Tetrachloro-1,4-cyclohexanediol + Hydrochloric acid (R07670, EC 3.8.1.5). Catalysed by haloalkane dehalogenase: tadA.
Trinitrotoluene <=> 4-Hydroxylamino-2,6-dinitrotoluene. Trinitrotoluene + 2 NADPH + 2 H+ <=> 4-Hydroxylamino-2,6-dinitrotoluene + 2 NADP+ + H2O (R08014, EC 1.-.-.-). Catalysed by N-ethylmaleimide reductase: HUK68_18980, HUK68_22610.
Trinitrotoluene <=> 4-Hydroxylamino-2,6-dinitrotoluene. Trinitrotoluene + 2 NADH + 2 H+ <=> 4-Hydroxylamino-2,6-dinitrotoluene + 2 NAD+ + H2O (R08017, EC 1.-.-.-). Catalysed by N-ethylmaleimide reductase: HUK68_18980, HUK68_22610.
Trinitrotoluene <=> 2-Hydroxylamino-4,6-dinitrotoluene. Trinitrotoluene + 2 NADH + 2 H+ <=> 2-Hydroxylamino-4,6-dinitrotoluene + 2 NAD+ + H2O (R08042, EC 1.-.-.-). Catalysed by N-ethylmaleimide reductase: HUK68_18980, HUK68_22610.
5-Fluoromuconolactone <=> 2-Maleylacetate. 5-Fluoromuconolactone + H2O <=> 2-Maleylacetate + Hydrofluoric acid (R08120, EC 3.1.1.45). Catalysed by carboxymethylenebutenolidase: HUK68_07155, HUK68_18080, HUK68_19715.
3-Fluoro-cis,cis-muconate <=> 4-Fluoromuconolactone (R08116, EC 5.5.1.1). Catalysed by muconate cycloisomerase: HUK68_04080.
4-Fluoromuconolactone <=> 2-Maleylacetate. 4-Fluoromuconolactone + H2O <=> 2-Maleylacetate + Hydrofluoric acid (R08121, EC 3.1.1.45). Catalysed by carboxymethylenebutenolidase: HUK68_07155, HUK68_18080, HUK68_19715.
2,3,5-Trichlorodienelactone <=> 2,3,5-Trichloromaleylacetate. 2,3,5-Trichlorodienelactone + H2O <=> 2,3,5-Trichloromaleylacetate (R09136, EC 3.1.1.45). Catalysed by carboxymethylenebutenolidase: HUK68_07155, HUK68_18080, HUK68_19715.
3-Chloro-2-methyldienelactone <=> 3-Chloro-2-methylmaleylacetate. 3-Chloro-2-methyldienelactone + H2O <=> 3-Chloro-2-methylmaleylacetate (R09220, EC 3.1.1.45). Catalysed by carboxymethylenebutenolidase: HUK68_07155, HUK68_18080, HUK68_19715.
2-Chloro-5-methyl-cis-dienelactone <=> 2-Chloro-5-methylmaleylacetate. 2-Chloro-5-methyl-cis-dienelactone + H2O <=> 2-Chloro-5-methylmaleylacetate (R09222, EC 3.1.1.45). Catalysed by carboxymethylenebutenolidase: HUK68_07155, HUK68_18080, HUK68_19715.
3-O-Methylgallate <=> 2-Pyrone-4,6-dicarboxylate. 3-O-Methylgallate + Oxygen <=> 2-Pyrone-4,6-dicarboxylate + Methanol (R04280, EC 1.13.11.8). Catalysed by protocatechuate 4,5-dioxygenase, alpha chain: ligA; protocatechuate 4,5-dioxygenase, beta chain: HUK68_10975.
Gallate <=> (1E)-4-Oxobut-1-ene-1,2,4-tricarboxylate. Gallate + Oxygen <=> (1E)-4-Oxobut-1-ene-1,2,4-tricarboxylate (R09565, EC 1.13.11.8). Catalysed by protocatechuate 4,5-dioxygenase, alpha chain: ligA; protocatechuate 4,5-dioxygenase, beta chain: HUK68_10975.
3-O-Methylgallate <=> 4-Carboxy-2-hydroxy-6-methoxy-6-oxohexa-2,4-dienoate. 3-O-Methylgallate + Oxygen <=> 4-Carboxy-2-hydroxy-6-methoxy-6-oxohexa-2,4-dienoate (R09272, EC 1.13.11.8). Catalysed by protocatechuate 4,5-dioxygenase, alpha chain: ligA; protocatechuate 4,5-dioxygenase, beta chain: HUK68_10975.
Methanesulfonic acid <=> Sulfite. Methanesulfonic acid + Reduced FMN + Oxygen <=> FMN + Sulfite + H2O + Formaldehyde (R10206, EC 1.14.14.34, 1.14.14.5). Catalysed by FMN reductase: ssuE (HUK68_13495); alkanesulfonate monooxygenase: HUK68_13455.
3,24-Dioxocholest-4-en-26-oyl-CoA <=> 3-Oxochol-4-en-24-oyl-CoA. 3,24-Dioxocholest-4-en-26-oyl-CoA + CoA <=> 3-Oxochol-4-en-24-oyl-CoA + Propanoyl-CoA (R13467, EC 2.3.1.16). Catalysed by acetyl-CoA acyltransferase: HUK68_02080, HUK68_08215, HUK68_08970, HUK68_19865.
3,22-Dioxochol-4-en-24-oyl-CoA <=> 3-Oxopregnene-20-carboxyl-CoA. 3,22-Dioxochol-4-en-24-oyl-CoA + CoA <=> 3-Oxopregnene-20-carboxyl-CoA + Acetyl-CoA (R13471, EC 2.3.1.16). Catalysed by acetyl-CoA acyltransferase: HUK68_02080, HUK68_08215, HUK68_08970, HUK68_19865.
(2E)-3-[(3aS,4S,5R,7aS)-5-Hydroxy-7a-methyl-1-oxooctahydro-1H-inden-4-yl]prop-2-enoyl-CoA <=> 3-[(3aS,4S,5R,7aS)-5-Hydroxy-7a-methyl-1-oxooctahydro-1H-inden-4-yl]-3-hydroxypropanoyl-CoA. (2E)-3-[(3aS,4S,5R,7aS)-5-Hydroxy-7a-methyl-1-oxooctahydro-1H-inden-4-yl]prop-2-enoyl-CoA + H2O <=> 3-[(3aS,4S,5R,7aS)-5-Hydroxy-7a-methyl-1-oxooctahydro-1H-inden-4-yl]-3-hydroxypropanoyl-CoA (R13477, EC 4.2.1.-). Catalysed by enoyl-CoA hydratase: HUK68_03565.
3-[(3aS,4S,5R,7aS)-5-Hydroxy-7a-methyl-1-oxooctahydro-1H-inden-4-yl]-3-oxopropanoyl-CoA <=> (3aS,4S,5R,7aS)-5-Hydroxy-7a-methyl-1-oxooctahydro-1H-indene-4-carboxyl-CoA + Acetyl-CoA. 3-[(3aS,4S,5R,7aS)-5-Hydroxy-7a-methyl-1-oxooctahydro-1H-inden-4-yl]-3-oxopropanoyl-CoA + CoA <=> (3aS,4S,5R,7aS)-5-Hydroxy-7a-methyl-1-oxooctahydro-1H-indene-4-carboxyl-CoA + Acetyl-CoA (R13479, EC 2.3.1.16). Catalysed by acetyl-CoA acyltransferase: HUK68_02080, HUK68_08215, HUK68_08970, HUK68_19865.
9-Carboxy-6-methyl-3,7-dioxononanoyl-CoA <=> 7-Carboxy-4-methyl-5-oxoheptanoyl-CoA. 9-Carboxy-6-methyl-3,7-dioxononanoyl-CoA + CoA <=> 7-Carboxy-4-methyl-5-oxoheptanoyl-CoA + Acetyl-CoA (R13483, EC 2.3.1.16). Catalysed by acetyl-CoA acyltransferase: HUK68_02080, HUK68_08215, HUK68_08970, HUK68_19865.

## Other genes on the map
fdx (HUK68_08900): ISC system 2Fe-2S type ferredoxin [K04755]
HUK68_20235: enoyl-CoA hydratase [K28232; EC 4.2.1.-]

## Modules complete in this genome
Pentose phosphate pathway, non-oxidative phase, fructose-6P => ribose-5P (M00007)
Assimilatory nitrate reduction, nitrate => ammonia (M00531)
CAM (Crassulacean acid metabolism), dark (M00168)
Sulfide oxidation, sulfide => sulfur (M00985)
